AGORA2 Enterococcus faecium 9730219 1: Valine, leucine, and isoleucine metabolism
Organism: Enterococcus faecium 9730219 1
7 reactions and 4 genes.

- H+ + Pyruvate + Thiamine diphosphate => CO2 + Hydroxy ethyl Thiamin diphosphate in the cytosol. pyruvatethiamin diphosphate acetaldehydetransferase (EC 2.2.1.6), encoded by SG7_RS15445 or (SG7_RS07725 and SG7_RS07730).
- 2-Oxoglutarate + L-isoleucine <=> 3-methyl-2-oxopentanoate + L-glutamate in the cytosol. Isoleucine Transaminase (EC 2.6.1.42), encoded by 1157429.3.899_18.peg.
- 3-methyl-2-oxopentanoate + CoA + NAD+ => 2-methylbutanoyl-CoA(4-) + CO2 + NADH in the cytosol. 2-oxoisovalerate dehydrogenase (acylating; 3-methyl-2-oxopentanoate) (EC 1.2.1.25), no gene assigned.
- 2-Oxoglutarate + L-leucine <=> 4-methyl-2-oxopentanoate + L-glutamate in the cytosol. Leucine Transaminase (EC 2.6.1.42, 2.6.1.6, 2.6.1.67), encoded by 1157429.3.899_18.peg.
- 4-methyl-2-oxopentanoate + CoA + NAD+ <=> CO2 + Isovaleryl-CoA + NADH in the cytosol. 2-oxoisovalerate dehydrogenase (acylating; 4-methyl-2-oxopentaoate) (EC 1.2.1.25), no gene assigned.
- 2-Oxoglutarate + L-valine <=> 3-methyl-2-oxobutanoate + L-glutamate in the cytosol. Valine Transaminase (EC 2.6.1.42, 2.6.1.6), encoded by 1157429.3.899_18.peg.
- S-Acetyldihydrolipoamide + Thiamine diphosphate => Hydroxy ethyl Thiamin diphosphate + lipoamide in the cytosol. Lipoamide synthase (EC 1.2.4.1), encoded by SG7_RS07730 and SG7_RS07725.

Genes: SG7_RS15445, SG7_RS07725, SG7_RS07730, 1157429.3.899_18.peg